JX_bin_29_pep (JianfengLiu1/Biohydrogen_GEMs_iMeta), a genome-scale metabolic model of an organism or community that the file does not name: subsystems with one or two reactions
The model file names no subsystems; reactions are grouped by the subsystem or pathway that their identifiers have in BiGG, VMH, KEGG or MetaCyc, so a group may be only a fragment of its pathway.

Alternate Carbon
- H+ + L-Lactaldehyde + NADPH <-> 1,3-Propanediol + NADP+ in the cytosol. 1,3-propanediol dehydrogenase, encoded by JX_bin_29_GM000126.

Aromatic Acid Breakdown
- 4-Hydroxyphenylacetaldehyde + H2O + NAD+ <-> 4-Hydroxyphenylacetate + 2 H+ + NADH in the cytosol. Aldehyde dehydrogenase  4 hydroxyphenylacetaldehyde  NAD (EC 1.2.1.53), encoded by JX_bin_29_GM000322.

Pentose and glucuronate interconversions
- Alpha-L-Arabinan (3 subunits) + 2 H2O -> 3 L-Arabinose in the extracellular space. Alpha-N-arabinofuranosidase, encoded by JX_bin_29_GM000260.

Nucleotides
- DAMP + DATP <-> 2 DADP in the cytosol. Adenylate kinase (d form), encoded by JX_bin_29_GM000377.
- ADPglucose + H2O -> AMP + D-Glucose 1-phosphate + 2 H+ in the cytosol. ADPglucose diphosphatase (EC 3.6.1.13, 3.6.1.21, 3.6.1.9), no gene assigned.

aminophosphonate metabolism
- 2-Aminoethylphosphonate + Pyruvate -> Phosphonoacetaldehyde + L-Alanine + H+ in the cytosol. 2 aminoethylphosphonate pyruvate transaminase (EC 2.6.1.37), no gene assigned.

Glycerolipid metabolism
- D-Glyceraldehyde + H+ + NADPH <-> Glycerol + NADP+ in the cytosol. Alcohol dehydrogenase  glycerol  NADP (EC 1.1.1.2, 1.1.1.21, 1.1.1.372, 1.1.1.72), encoded by JX_bin_29_GM000323.
- D-Glyceraldehyde + H2O + NAD+ -> (R)-Glycerate + 2 H+ + NADH in the cytosol. D-Glyceraldehyde dehydrogenase (EC 1.2.1.3), encoded by JX_bin_29_GM000322.

Transport of unknown mechanism
- 2-Aminoethylphosphonate [extracellular space] -> 2-Aminoethylphosphonate [cytosol]. AM2Et, no gene assigned.
- Biotin [cytosol] <-> Biotin [extracellular space]. Release of biotin across the basolatral membrane, no gene assigned.

Ubiquinone Biosynthesis
- 2-Demethylmenaquinone 8 + S-Adenosyl-L-methionine + H+ -> S-Adenosyl-L-homocysteine + Menaquinol 8 in the cytosol. S-adenosylmethione:2-demthylmenaquinone methyltransferase (menaquinone 8), no gene assigned.

Glycine, serine and threonine metabolism
- Choline + NADP+ -> Betaine aldehyde + H+ + NADPH in the cytosol. CHOLD3, encoded by JX_bin_29_GM000323.
- Betaine aldehyde + H2O + NAD+ -> Glycine betaine + 2 H+ + NADH in the cytosol. Betaine-aldehyde dehydrogenase (EC 1.2.1.8), no gene assigned.

Starch and sucrose metabolism
- Cellobiose + H2O <-> 2 D-Glucose in the cytosol. Beta-glucosidase (EC 3.2.1.21, 3.2.1.74), encoded by JX_bin_29_GM000924.
- H2O + Maltose -> 2 D-Glucose in the cytosol. Alpha glucosidase (EC 3.2.1.20), encoded by JX_bin_29_GM000947.

ROS Detoxification
- 2 Hydrogen peroxide -> 2 H2O + O2 in the cytosol. Catalase (EC 1.11.1.21, 1.11.1.6), no gene assigned.
- 2 H+ + 2 Superoxide anion -> Hydrogen peroxide + O2 in the cytosol. Superoxide dismutase (EC 1.15.1.1), encoded by JX_bin_29_GM000491.

Other Amino Acid Metabolism
- Choline + NAD+ -> Betaine aldehyde + H+ + NADH in the cytosol. Choline dehydrogenase (EC 1.1.1.1), encoded by JX_bin_29_GM000323.

Alternate Carbon and Nitrogen source, D Amino acids Metabolism
- L-Methionine <-> D-Methionine in the cytosol. Methionine racemase, no gene assigned.

Polyprenyl Metabolism
- Farnesyl diphosphate + 7 Isopentenyl diphosphate -> All trans Decaprenyl diphosphate + 7 Diphosphate in the cytosol. Decaprenyl synthase (EC 2.5.1.91), encoded by JX_bin_29_GM000457.
- All trans Decaprenyl diphosphate + Isopentenyl diphosphate + H+ -> Diphosphate + Undecaprenyl diphosphate in the cytosol. Undecaprenyl-diphosphate synthase, encoded by JX_bin_29_GM000457.

Iron uptake and metabolism
- Iron (Fe3+) + Pyoverdine P putida specific <-> Ferrypyoverdine P putida KT2440 specific in the extracellular space. Ferripyoverdine complex formation  P putida KT2440 specific, spontaneous (no gene).

Glycerophospholipid metabolism
- Dihydroxyacetone phosphate + H+ + NADH <-> Glycerol 3-phosphate + NAD+ in the cytosol. Glycerol 3 phosphate dehydrogenase  NAD (EC 1.1.1.8, 1.1.1.94), encoded by JX_bin_29_GM000140.
- 5 H+ + 3 NADH + Sulfite -> 3 H2O + Hydrogen sulfide + 3 NAD+ in the cytosol. Sulfite reductase, no gene assigned.

Energy Production and Conversion
- Glyceraldehyde 3-phosphate + NAD+ + Phosphate -> 3-Phospho-D-glyceroyl phosphate + NADH + H+ in the cytosol. Glyceraldehyde-3-phosphate dehydrogenase, encoded by JX_bin_29_GM000669.

Glucan Metabolism
- Beta-1,3/1,4-glucan (Barley, n=4, Glc beta1->3,4 Glc) + 3 H2O -> 4 D-Glucose in the cytosol. Glucan hydrolysis by beta-1,4- and beta-1,3 glucosidase, encoded by JX_bin_29_GM000924.
- Beta-1,3/1,4-glucan (Barley, n=6, Glc beta1->3,4 Glc) + 5 H2O -> 6 D-Glucose in the cytosol. Glucan hydrolysis by beta-1,4- and beta-1,3 glucosidase, encoded by JX_bin_29_GM000924.

Putative Transporters
- 4-Aminobutanoate [cytosol] + L-Glutamate [extracellular space] <-> 4-Aminobutanoate [extracellular space] + L-Glutamate [cytosol]. 4-aminobutyrate/glutamate antiport, no gene assigned.

Glutamate metabolism
- L-Glutamate + H2O + NADP+ <-> 2-Oxoglutarate + H+ + NADPH + Ammonium in the cytosol. Glutamate dehydrogenase (NADP) (EC 1.4.1.13, 1.4.1.3, 1.4.1.4), no gene assigned.
- N-Acetyl-D-glucosamine 1-phosphate + H+ + UTP <-> Diphosphate + UDP-N-acetyl-D-galactosamine in the cytosol. UDP N acetylglucosamine diphosphorylase (EC 2.7.7.23), encoded by JX_bin_29_GM000274.

Carbohydrate Metabolism
- Alpha D-glucose <-> D-Glucose in the cytosol. Aldose 1-epimerase (EC 5.1.3.3), encoded by JX_bin_29_GM000509.

Inorganic polyphosphates metabolism
- H2O + Diphosphate -> 2 Phosphate + H+ in the cytosol. Inorganic diphosphatase, no gene assigned.

Carbohydrates and related molecules
- Alpha L Arabinan + 3 H2O -> 3 L-Arabinose in the extracellular space. Alpha N arabinofuranosidase, encoded by JX_bin_29_GM000260.
- Dextrin + 2 H2O -> 2 D-Glucose in the cytosol. Maltodextrin glucosidase  dextrin, encoded by JX_bin_29_GM000947.

Methylglyoxal Metabolism
- H+ + D-Lactaldehyde + NADH <-> (R)-Propane-1,2-diol + NAD+ in the cytosol. Lacaldehyde reductase (R-propane-1,2-diol forming) (EC 1.1.1.77), encoded by JX_bin_29_GM000323.
- Dihydroxyacetone phosphate -> Methylglyoxal + Phosphate in the cytosol. Methylglyoxal synthase (EC 4.2.3.3), spontaneous (no gene).

Laminarine Metabolism
- H2O + Laminaribiose -> 2 D-Glucose in the cytosol. Laminaribiase, encoded by JX_bin_29_GM000924.

Terpenoid backbone biosynthesis
- 2-C-methyl-D-erythritol 2,4-cyclodiphosphate + NADPH -> 1-hydroxy-2-methyl-2-(E)-butenyl 4-diphosphate + H2O + NADP+ in the cytosol. 2C-methyl-D-erythritol 2,4 cyclodiphosphate dehydratase, no gene assigned.

Photosynthesis
- H+ + NADPH + 0.5 O2 -> H2O + NADP+ in the cytosol. Mehler reaction (EC 1.6.3.2), encoded by JX_bin_29_GM000200.

Cofactor and Prosthetic Group Biosynthesis, Terpenoid backbone biosynthesis
- 2-C-methyl-D-erythritol 4-phosphate + CTP + H+ -> 4-(cytidine 5'-diphospho)-2-C-methyl-D-erythritol + Diphosphate in the cytosol. 2-C-methyl-D-erythritol 4-phosphate cytidylyltransferase, no gene assigned.

Oxidoreduction of electron transfer metabolites
- 4.5 H+ [cytosol] + NADH [cytosol] + Ubiquinone-8 [cytosol] -> 3.5 H+ [extracellular space] + NAD+ [cytosol] + Ubiquinol-8 [cytosol]. NADH dehydrogenase (ubiquinone-8 & 3.5 protons) (EC 1.6.5.3), encoded by JX_bin_29_GM000928 and JX_bin_29_GM000929 and JX_bin_29_GM000931.

Nucleotides and nucleic acids
- DTTP + NAD+ -> DTDP + H+ + NADP+ in the cytosol. NAD kinase  dTTP (EC 2.7.1.23), no gene assigned.
- ATP + N2-Formyl-N1-(5-phospho-D-ribosyl)glycinamide + L-Glutamine + H2O -> ADP + 2-(Formamido)-N1-(5-phospho-D-ribosyl)acetamidine + L-Glutamate + 2 H+ + Phosphate in the cytosol. Phosphoribosylformylglycinamidine synthase (EC 6.3.5.3), no gene assigned.

NAD Metabolism
- ATP + Deamino-NAD+ + L-Glutamine + H2O -> AMP + L-Glutamate + H+ + NAD+ + Diphosphate in the cytosol. Nicotinate-mononucleotide adenylyltransferase (EC 6.3.5.1), encoded by JX_bin_29_GM000576.
- H+ + Nicotinate + Alpha-D-Ribose 1-phosphate -> Nicotinate D-ribonucleoside + Phosphate in the cytosol. Nucleotide phosphatase (EC 2.4.2.1), no gene assigned.

Channel-type facilitator
- Nitrite [cytosol] <-> Nitrite [extracellular space]. Nitrite transport, extracellular, no gene assigned.

Other
- H+ + Ammonia <-> Ammonium in the cytosol. Ammomnium proton dissociation, spontaneous (no gene).

TCA cycle
- 2-Oxoglutarate + CoA + Oxidized ferredoxin -> H+ + CO2 + Reduced ferredoxin + Succinyl-CoA in the cytosol. 2-oxoglutarate synthase (rev) (EC 1.2.7.3), no gene assigned.

Phosphonate and phosphate metabolism
- Phosphonoacetaldehyde + H2O + H+ + NAD+ -> NADH + Phosphonoacetate in the cytosol. PHHL2, encoded by JX_bin_29_GM000322.
- H2O + Phosphonoacetate <-> Acetate + 3 H+ + Phosphate in the cytosol. PHHL, no gene assigned.

Alternate Carbon and Nitrogen source, Amines and Polyamines Metabolism
- Putrescine + Pyruvate -> 4-Aminobutanal + L-Alanine in the cytosol. Putrescine Transaminase  pyruvate, no gene assigned.

Redox Metabolism
- 6 Reduced ferredoxin + 8 H+ + Sulfite -> 6 Oxidized ferredoxin + 3 H2O + Hydrogen sulfide in the cytosol. MNXR84814, no gene assigned.

Phosphate and sulfur
- 3 H2O + Hydrogen sulfide + 3 NADP+ <-> 5 H+ + 3 NADPH + Sulfite in the cytosol. Sulfite reductase  NADPH2 (EC 1.8.1.2), no gene assigned.

PEP-dependent transporter
- Phosphoenolpyruvate [cytosol] + Tagatose [extracellular space] -> Pyruvate [cytosol] + D-Tagatose 6-phosphate [cytosol]. TGTpts, no gene assigned.
- H2O [cytosol] + Phosphoenolpyruvate [cytosol] + UDP-N-acetyl-3-O-(1-carboxyvinyl)-D-glucosamine [extracellular space] -> 3 H+ [cytosol] + Phosphate [cytosol] + Pyruvate [cytosol] + UDP-N-acetyl-3-O-(1-carboxyvinyl)-D-glucosamine [cytosol]. UACCpts, no gene assigned.

Thiamine metabolism
- ATP + Thiamin -> AMP + H+ + Thiamine diphosphate in the cytosol. Thiamine diphosphokinase (EC 2.7.6.2), no gene assigned.

Aminosugar metabolism
- H2O + UDP-N-acetyl-D-glucosamine <-> N-Acetyl-D-mannosamine + H+ + UDP in the cytosol. UDP-N-acetyl-D-glucosamine 2-epimerase (Hydrolysis) (EC 3.2.1.183, 5.1.3.14, 5.1.3.7), encoded by JX_bin_29_GM000517.
- UDP-N-acetyl-D-glucosamine <-> UDP-N-acetyl-D-galactosamine in the cytosol. UDP-N-acetylglucosamine 4-epimerase (EC 5.1.3.2, 5.1.3.7), encoded by JX_bin_29_GM000953.

Cell Wall/Membrane/Envelope Metabolism
- N-Acetyl-D-glucosamine 1-phosphate + UTP + H+ -> Diphosphate + UDP-N-acetyl-D-glucosamine in the cytosol. UDP-N-acetylglucosamine diphosphorylase, encoded by JX_bin_29_GM000274.
- Phosphoenolpyruvate + UDP-N-acetyl-D-glucosamine -> H+ + Phosphate + UDP-N-acetyl-3-O-(1-carboxyvinyl)-D-glucosamine in the cytosol. UDP-N-acetylglucosamine 1-carboxyvinyltransferase, no gene assigned.

Amino sugar and nucleotide sugar metabolism
- H+ + NADH + UDP-N-acetyl-3-O-(1-carboxyvinyl)-D-glucosamine -> NAD+ + UDP-N-acetylmuramate in the cytosol. UAGHD, no gene assigned.

Xylan Metabolism
- 2 H2O + Xylotriose <-> 3 D-Xylose in the cytosol. Exo-xylosidase, encoded by JX_bin_29_GM000924.
- H2O + Xylobiose <-> 2 D-Xylose in the cytosol. Exo-xylosidase, encoded by JX_bin_29_GM000924.

Biomass and maintenance functions
- ATP + H2O -> ADP + H+ + Phosphate in the cytosol. ATP maintenance requirement (EC 3.6.1.15, 3.6.1.3, 3.6.1.5), no gene assigned.

Nitrogen metabolism
- ATP + CO2 + Ammonium <-> Carbamoyl phosphate + ADP + 2 H+ in the cytosol. Carbamate kinase (EC 2.7.2.2), no gene assigned.
- 2 H+ [periplasm] + 3 Menaquinol 8 [cytosol] + Nitrite [periplasm] -> 2 H2O [periplasm] + 3 Menaquinone 8 [cytosol] + Ammonium [periplasm]. Nitrite Reductase (Menaquinole-8, periplasm), no gene assigned.

Lysine metabolism
- 2 Oxoadipate + L-Glutamate <-> L 2 Aminoadipate + 2-Oxoglutarate in the cytosol. 2 aminoadipate transaminase (EC 2.6.1.39), no gene assigned.

Cysteine Metabolism
- L-Cysteine <-> L-Alanine + Sulfur in the cytosol. Cysteine desulfurase, no gene assigned.

Vitamins & Cofactor Biosynthesis
- L-Malate + NADP+ <-> H+ + NADPH + Oxaloacetate in the cytosol. MDHy (EC 1.1.1.299, 1.1.1.82), no gene assigned.

Pantothenate and CoA biosynthesis
- Beta-Alanine + ATP + (R)-Pantoate -> AMP + 2 H+ + (R)-Pantothenate + Diphosphate in the cytosol. Pantoate---beta-alanine ligase (EC 6.3.2.1), no gene assigned.

One carbon pool by folate
- 7,8-Dihydrofolate + H+ + NADH -> NAD+ + 5,6,7,8-Tetrahydrofolate in the cytosol. Dihydrofolate reductase (NAD+) (EC 1.5.1.3), no gene assigned.
- N1-(5-Phospho-D-ribosyl)glycinamide + H2O + 5,10-Methenyltetrahydrofolate -> N2-Formyl-N1-(5-phospho-D-ribosyl)glycinamide + 2 H+ + 5,6,7,8-Tetrahydrofolate in the cytosol. FGFT_1, no gene assigned.

Purine metabolism (De novo)
- 5-Phospho-beta-D-ribosylamine + ATP + Glycine -> ADP + N1-(5-Phospho-D-ribosyl)glycinamide + 2 H+ + Phosphate in the cytosol. Phosphoribosylamine---glycine ligase (EC 6.3.4.13), no gene assigned.
- 5-amino-1-(5-phospho-D-ribosyl)imidazole + ATP + CO2 + H2O -> 5-amino-1-(5-phospho-D-ribosyl)imidazole-4-carboxylate + ADP + 2 H+ + Phosphate in the cytosol. Phosphoribosylaminoimidazole carboxylase  ATP dependent, no gene assigned.

Stickland Reaction
- (S)-3-Methyl-2-oxopentanoate + L-Glutamate <-> 2-Oxoglutarate + L-Isoleucine in the cytosol. Branched-chain-amino-acid transaminase, no gene assigned.

Amino acids and related molecules
- 5-[(5-phospho-1-deoxyribulos-1-ylamino)methylideneamino]-1-(5-phosphoribosyl)imidazole-4-carboxamide + L-Glutamine -> 5-Amino-1-(5-Phospho-D-ribosyl)imidazole-4-carboxamide + D-erythro-1-(Imidazol-4-yl)glycerol 3-phosphate + L-Glutamate + 2 H+ in the cytosol. Imidazole glycerol 3 phosphate synthase (EC 2.4.2.-, 4.1.3.-, 4.3.2.), no gene assigned.
- L-Glutamate + 3-(Imidazol-4-yl)-2-oxopropyl phosphate <-> L-Histidinol phosphate + 2-Oxoglutarate + H+ in the cytosol. Histidinol phosphate transaminase (EC 2.6.1.9), no gene assigned.

Amino acid metabolism: Alanine, Aspartate and Glutamate metabolism
- 2-Oxoglutarate + 2 Reduced ferredoxin + L-Glutamine + 2 H+ <-> 2 Oxidized ferredoxin + 2 L-Glutamate in the cytosol. Glutamate synthase (ferredoxin), no gene assigned.

Cofactor biosynthesis: Folate biosynthesis
- 2-Amino-4-hydroxy-6-(erythro-1,2,3-trihydroxypropyl)dihydropteridine triphosphate + H2O -> 6-hydroxymethyl dihydropterin + Acetate + H+ + Inorganic triphosphate in the cytosol. 6-hydroxymethyl-7,8-dihydropterin synthase, no gene assigned.

Glycolysis
- CoA + FMN C17H19N4O9P + H+ + Pyruvate -> Reduced FMN + Acetyl-CoA + CO2 in the cytosol. PDH2, no gene assigned.

Wood Ljungadhl Pathway
- Ferredoxin (oxidized form 4:2) + H+ + 5,10-Methylenetetrahydrofolate + 2 NADH <-> 5-Methyltetrahydrofolate + Ferredoxin (reduced form 4:2) + 2 NAD+ in the cytosol. 5,10-methylenetetrahydrofolate reductase (Ferredoxin) Electron bifurcating, no gene assigned.

Arginine and proline metabolism;Urea cycle and metabolism of amino groups
- Carbamoyl phosphate + Ornithine <-> L-Citrulline + Phosphate in the cytosol. Ornithine carbamoyltransferase (EC 2.1.3.3), no gene assigned.
- L-Citrulline + L-Aspartate + ATP -> AMP + N(omega)-(L-Arginino)succinate + 2 H+ + Diphosphate in the cytosol. Argininosuccinate synthase (EC 6.3.4.5), no gene assigned.

Riboflavin metabolism
- 5,6-Dimethylbenzimidazole + H2O + Ammonium + Nicotinate D-ribonucleotide + 3 O2 -> 3 Formate + 5 H+ + Phosphate + Riboflavin C17H20N4O6 in the cytosol. Dimethylbenzimidazole-riboflavin conversion, no gene assigned.

Amino acid metabolism: Valine, Leucine and Isoleucine biosynthesis
- NAD+ + D-erythro-3-Methylmalate -> 2-Oxobutanoate + CO2 + NADH in the cytosol. D-erythro-3-methylmalate: NAD oxidoreductase, no gene assigned.

L-alpha-aminoadipic acid (L-AAA) biosynthesis
- 2-Oxoglutarate + L-Lysine <-> L 2 Aminoadipate 6 semialdehyde + L-Glutamate in the cytosol. R00457, no gene assigned.

Valine, leucine and isoleucine biosynthesis
- 3-Carboxy-3-hydroxy-4-methylpentanoate -> 3-Carboxy-2-hydroxy-4-methylpentanoate + H2O in the cytosol. IP3DH, no gene assigned.

Pyrimidine metabolism (De novo)
- N-Carbamoyl-L-aspartate <-> (S)-Dihydroorotate + H2O + H+ in the cytosol. DHR_1, no gene assigned.

Cofactor and Prosthetic Group Biosynthesis, Thiamine Metabolism
- 4-Hydroxy-benzyl alcohol + NAD+ <-> 4-Hydroxybenzaldehyde + H+ + NADH in the cytosol. 4 hydroxy benzyl alcohol dehydrogenase, no gene assigned.

Nicotinate and nicotinamide metabolism
- L-Aspartate + NAD+ -> 2 H+ + Iminoaspartate + NADH in the cytosol. L-aspartate oxidase (EC 1.4.1.21), no gene assigned.

Lysine degradation
- Acetoacetate + Butanoyl-CoA -> Acetoacetyl-CoA + Butyrate (n-C4:0) in the cytosol. BUTCT2, no gene assigned.

Methane metabolism
- Formate + NAD+ -> CO2 + NADH in the cytosol. Formate dehydrogenase (EC 1.2.1.2), no gene assigned.

Glyoxylate Metabolism
- ATP + (R)-Glycerate -> 3-Phospho-D-glycerate + ADP + H+ in the cytosol. Glycerate kinase (EC 2.7.1.31), no gene assigned.